Aminoacyl-tRNA biosynthesis in Amoebophilus asiaticus (strain 5a2)
Subsystem of Path2Models BMID000000141214, a genome-scale metabolic model of Amoebophilus asiaticus (strain 5a2). It holds 25 reactions and 39 genes.
The model assigns no subsystems; reactions are grouped by the KEGG pathway of their KEGG reaction, so a group may be only a fragment of its pathway. Arrows are two-way because the pipeline did not curate directions.

1. 10-Formyltetrahydrofolate:L-methionyl-tRNA N-formyltransferase (MNXR55425_i), EC 2.1.2.9
   (6S)-5,6,7,8-tetrahydrofolate + N-formylmethionyl-tRNA(fMet) <=> 10-formyltetrahydrofolate(2-) + Met-tRNA(Met)  (intracellular)
   Genes: Aasi_1921

2. L-Methionine:tRNAMet ligase (AMP-forming) (MNXR48613_i), EC 6.1.1.10
   H(+) + diphosphate(3-) + AMP + Met-tRNA(Met) <=> ATP + L-methionine zwitterion + tRNA(Met)  (intracellular)
   Genes: Aasi_1277

3. L-Cysteine:tRNA(Cys) ligase (AMP-forming) (MNXR55176_i), EC 6.1.1.16
   H(+) + ATP + L-cysteine zwitterion + tRNA(Cys) <=> diphosphate(3-) + AMP + L-cysteinyl-tRNA(Cys)  (intracellular)
   Genes: Aasi_0619

4. L-glutamate:tRNA(Glu) ligase (AMP-forming) (MNXR48752_i), EC 6.1.1.17, 6.1.1.24
   ATP + L-glutamate + tRNA(Glu) <=> diphosphate(3-) + AMP + L-glutamyl-tRNA(Glu)  (intracellular)
   Genes: Aasi_0504 or MetaCyc_GKEN_555_MONOMER

5. Glu-tRNA(Gln):L-glutamine amido-ligase(ADP-forming) (MNXR59559_i), EC 6.3.5.7
   H2O + ATP + L-glutamine zwitterion + L-glutamyl-tRNA(Glu) <=> 2 H(+) + ADP + L-glutamate + Gln-tRNA(Gln) + phosphate  (intracellular)
   Genes: Aasi_0577 or Aasi_0621 or Aasi_1917 or MetaCyc_GKEN_634_MONOMER

6. L-Glutamine:tRNA(Gln) ligase (AMP-forming) (MNXR35885_i), EC 6.1.1.18
   H(+) + diphosphate(3-) + AMP + Gln-tRNA(Gln) <=> ATP + L-glutamine zwitterion + tRNA(Gln)  (intracellular)

7. Asp-tRNA(Asn):L-glutamine amido-ligase (ADP-forming) (MNXR36000_i), EC 6.3.5.6
   H2O + ATP + L-glutamine zwitterion + L-aspartyl-tRNA(Asn) <=> 2 H(+) + ADP + L-glutamate + Asn-tRNA(Asn) + phosphate  (intracellular)
   Genes: Aasi_0577 or Aasi_0621 or Aasi_1917

8. L-Asparagine:tRNA(Asn) ligase (AMP-forming) (MNXR48605_i), EC 6.1.1.22
   H(+) + diphosphate(3-) + AMP + Asn-tRNA(Asn) <=> L-asparagine zwitterion + ATP + tRNA(Asn)  (intracellular)
   Genes: Aasi_0788 or MetaCyc_GKEN_867_MONOMER

9. L-Glutamate:tRNA(Gln) ligase (AMP-forming) (MNXR59509_i), EC 6.1.1.24
   H(+) + ATP + tRNA(Gln) + L-glutamate <=> diphosphate(3-) + AMP + L-glutamyl-tRNA(Glu)  (intracellular)
   Genes: MetaCyc_GKEN_555_MONOMER

10. L-Isoleucine:tRNA(Ile) ligase (AMP-forming) (MNXR48610_i), EC 6.1.1.5
   H(+) + diphosphate(3-) + AMP + L-isoleucyl-tRNA(Ile) <=> L-isoleucine zwitterion + ATP + tRNA(Ile)  (intracellular)
   Genes: Aasi_0436 or MetaCyc_GKEN_480_MONOMER

11. L-Histidine:tRNA(His) ligase (AMP-forming) (MNXR48609_i), EC 6.1.1.21
   H(+) + diphosphate(3-) + AMP + L-histidyl-tRNA(His) <=> L-histidine zwitterion + ATP + tRNA(His)  (intracellular)
   Genes: Aasi_0257 or MetaCyc_GKEN_268_MONOMER

12. L-Phenylalanine:tRNA(Ala) ligase (AMP-forming) (MNXR48614_i), EC 6.1.1.20
   H(+) + diphosphate(3-) + AMP + L-phenylalanyl-tRNA(Phe) <=> ATP + tRNA(Phe) + L-phenylalanine  (intracellular)
   Genes: Aasi_0102 or Aasi_0475 or MetaCyc_GKEN_109_MONOMER

13. L-Arginine:tRNA(Arg) ligase (AMP-forming) (MNXR48603_i), EC 6.1.1.19
   2 H(+) + diphosphate(3-) + AMP + Arg-tRNA(Arg) <=> ATP + L-argininium(1+) + tRNA(Arg)  (intracellular)
   Genes: Aasi_0599 or MetaCyc_GKEN_656_MONOMER

14. glycine:tRNA(Gly) ligase (AMP-forming) (MNXR48608_i), EC 6.1.1.14
   H(+) + diphosphate(3-) + AMP + glycyl-tRNA(Gly) <=> glycine + ATP + tRNA(Gly)  (intracellular)
   Genes: Aasi_0361 or MetaCyc_GKEN_391_MONOMER

15. L-Aspartate:tRNA(Asp) ligase (AMP-forming) (MNXR55086_i), EC 6.1.1.12, 6.1.1.23
   ATP + L-aspartate(1-) + tRNA(Asp) <=> diphosphate(3-) + AMP + L-aspartyl-tRNA(Asn)  (intracellular)
   Genes: Aasi_0148 or MetaCyc_GKEN_156_MONOMER

16. L-Serine:tRNA(Ser) ligase (AMP-forming) (MNXR48615_i), EC 6.1.1.11
   H(+) + diphosphate(3-) + AMP + L-seryl-tRNA(Ser) <=> ATP + L-serine + tRNA(Ser)  (intracellular)
   Genes: Aasi_1519

17. L-serine:tRNASec ligase (AMP-forming) (MNXR60695_i), EC 6.1.1.11
   H(+) + ATP + L-serine + tRNA(Sec) <=> diphosphate(3-) + AMP + L-seryl-tRNA(Sec)  (intracellular)
   Genes: Aasi_1519

18. L-Valine:tRNAVal ligase (AMP-forming) (MNXR50045_i), EC 6.1.1.9
   H(+) + diphosphate(3-) + AMP + L-valyl-tRNA(Val) <=> L-valine zwitterion + ATP + tRNA(Val)  (intracellular)
   Genes: Aasi_1256 or MetaCyc_GKEN_1376_MONOMER

19. L-Alanine:tRNA(Ala) ligase (AMP-forming) (MNXR39686_i), EC 6.1.1.7
   H(+) + diphosphate(3-) + AMP + Ala-tRNA(Ala) <=> ATP + L-alanine zwitterion + tRNA(Ala)  (intracellular)
   Genes: Aasi_0578 or MetaCyc_GKEN_635_MONOMER

20. L-Lysine:tRNALys ligase (AMP-forming) (MNXR55679_i), EC 6.1.1.6
   H(+) + ATP + L-lysinium(1+) + MNXM95609 <=> diphosphate(3-) + AMP + L-lysyl-tRNA(Lys)  (intracellular)
   Genes: Aasi_1242 or MetaCyc_GKEN_1362_MONOMER

21. L-Leucine:tRNA(Leu) ligase (AMP-forming) (MNXR48611_i), EC 6.1.1.4
   H(+) + diphosphate(3-) + AMP + Leu-tRNA(Leu) <=> L-leucine zwitterion + ATP + tRNA(Leu)  (intracellular)
   Genes: Aasi_1363 or MetaCyc_GKEN_1493_MONOMER

22. L-Threonine:tRNA(Thr) ligase (AMP-forming) (MNXR48616_i), EC 6.1.1.3
   H(+) + diphosphate(3-) + AMP + L-threonyl-tRNA(Thr) <=> L-threonine zwitterion + ATP + tRNA(Thr)  (intracellular)
   Genes: Aasi_0559 or MetaCyc_GKEN_615_MONOMER

23. L-Tryptophan -tRNA(Trp) ligase (AMP-forming) (MNXR48617_i), EC 6.1.1.2
   H(+) + diphosphate(3-) + AMP + L-tryptophyl-tRNA(Trp) <=> ATP + tRNA(Trp) + L-tryptophan zwitterion  (intracellular)
   Genes: Aasi_1365

24. L-Tyrosine:tRNA(Tyr) ligase (AMP-forming) (MNXR39679_i), EC 6.1.1.1
   H(+) + diphosphate(3-) + AMP + L-tyrosyl-tRNA(Tyr) <=> ATP + L-tyrosine zwitterion + tRNA(Tyr)  (intracellular)
   Genes: Aasi_0587

25. L-proline:tRNA(Pro) ligase (AMP-forming) (MNXR39691_i), EC 6.1.1.15
   H(+) + diphosphate(3-) + AMP + L-prolyl-tRNA(Pro) <=> L-proline + ATP + tRNA(Pro)  (intracellular)
   Genes: Aasi_0277 or MetaCyc_GKEN_291_MONOMER